1953131.0 (lanl/friendlyNets): Pyruvate metabolism
Organism: Armatimonadetes bacterium UBA1398
5 reactions and 4 genes.
The model file names no subsystems; reactions are grouped by the subsystem or pathway that their identifiers have in BiGG, VMH, KEGG or MetaCyc, so a group may be only a fragment of its pathway.

- D-Lactate + NAD <-> NADH + Pyruvate + H+ in the cytosol. (R)-Lactate:NAD+ oxidoreductase (EC 1.1.1.28), encoded by MCX8053470.1.
- ATP + Phosphate + Pyruvate -> PPi + AMP + Phosphoenolpyruvate + 2 H+ in the cytosol. ATP:pyruvate,phosphate phosphotransferase (EC 2.7.9.1), encoded by MCX8052851.1.
- H2O + Acetylphosphate -> Phosphate + Acetate + H+ in the cytosol. Acetyl phosphate phosphohydrolase (EC 3.6.1.7), encoded by MCX8053813.1.
- NADP + L-Malate -> NADPH + CO2 + Pyruvate in the cytosol. (S)-Malate:NADP+ oxidoreductase(oxaloacetate-decarboxylating) (EC 1.1.1.40), encoded by MCX8052810.1.
- PPi + Oxaloacetate -> Phosphate + CO2 + Phosphoenolpyruvate in the cytosol. diphosphate:oxaloacetate carboxy-lyase (transphosphorylating;phosphoenolpyruvate-forming) (EC 4.1.1.38), no gene assigned.